Organism: Pseudomonas aeruginosa
Category: Metabolite Pathway / Metabolic
Propagated by homology from SMP0001800

Summary
Phospholipids are membrane components in P. aeruginosa. All phospholipids contain sn-glycerol-3-phosphate esterified with fatty acids at the sn-1 and sn-2 positions. The reaction starts from a glycerone phosphate (dihydroxyacetone phosphate) produced in glycolysis. The glycerone phosphate is transformed into an sn-glycerol 3-phosphate (glycerol 3 phosphate) by NADPH-driven glycerol-3-phosphate dehydrogenase. sn-Glycerol 3-phosphate is transformed to a 1-acyl-sn-glycerol 3-phosphate (lysophosphatidic acid). This can be achieved by an sn-glycerol-3-phosphate acyltransferase that interacts either with a long-chain acyl-CoA or with an acyl-[acp]. The 1-acyl-sn-glycerol 3-phosphate is transformed into a 1,2-diacyl-sn-glycerol 3-phosphate (phosphatidic acid) through a 1-acylglycerol-3-phosphate O-acyltransferase. This compound is then converted into a CPD-diacylglycerol through a CTP phosphatidate cytididyltransferase. CPD-diacylglycerol can be transformed either into an L-1-phosphatidylserine or an L-1-phosphatidylglycerol-phosphate through a phosphatidylserine synthase or a phosphatidylglycerophosphate synthase, respectively. The L-1-phosphatidylserine transforms into L-1-phosphatidylethanolamine through a phosphatidylserine decarboxylase. On the other hand, L-1-phosphatidylglycerol-phosphate gets transformed into an L-1-phosphatidyl-glycerol through a phosphatidylglycerophosphatase. These 2 products combine to produce a cardiolipin and an ethanolamine. The L-1 phosphatidyl-glycerol can also interact with cardiolipin synthase resulting in a glycerol and a cardiolipin.

Proteins
Cardiolipin synthase A (clsA, B7V5T6); acyl-[acp]; Phosphatidylserine decarboxylase proenzyme (psd, A6VD70); Glycerol-3-phosphate acyltransferase (plsB, B7V2U0)

Metabolites
(9Z)-Nonadecenoyl-CoA; CDP-DG(18:1(9Z)/19:1(9Z)); CL(18:1(9Z)/19:1(9Z)/18:1(9Z)/19:1(9Z)); Carbon dioxide; Coenzyme A; Cytidine monophosphate; Cytidine triphosphate; Dihydroxyacetone phosphate; Ethanolamine; Glycerol; Glycerol 3-phosphate; Hydrogen Ion; L-Serine; LPA(18:1(9Z)/0:0); NADP; NADPH; Oleoyl-CoA; PA(18:1(9Z)/19:1(9Z)); PE(18:1(9Z)/19:1(9Z)); PG(18:1(9Z)/19:1(9Z)); PGP(18:1(9Z)/19:1(9Z)); PS(18:1(9Z)/19:1(9Z)); Phosphate; Pyrophosphate; Water; a holo-[acyl-carrier protein]

Reactions and transport
1. Dihydroxyacetone phosphate + Hydrogen Ion + NADPH => NADP + Glycerol 3-phosphate; enzyme: glycerol-3-phosphate dehydrogenase (aerobic); EC 1.1.1.94
2. acyl-[acp] + Glycerol 3-phosphate => a holo-[acyl-carrier protein] + LPA(18:1(9Z)/0:0); enzyme: Glycerol-3-phosphate acyltransferase (plsB); EC 2.3.1.15
3. LPA(18:1(9Z)/0:0) + acyl-[acp] => a holo-[acyl-carrier protein] + PA(18:1(9Z)/19:1(9Z)); EC 2.3.1.51
4. Cytidine triphosphate + Hydrogen Ion + PA(18:1(9Z)/19:1(9Z)) => CDP-DG(18:1(9Z)/19:1(9Z)) + Pyrophosphate
5. CDP-DG(18:1(9Z)/19:1(9Z)) + Glycerol 3-phosphate => Cytidine monophosphate + Hydrogen Ion + PGP(18:1(9Z)/19:1(9Z)); EC 2.7.8.5
6. Water + PGP(18:1(9Z)/19:1(9Z)) => PG(18:1(9Z)/19:1(9Z)) + Phosphate; enzyme: phosphatidylglycerophosphatase
7. 2 PG(18:1(9Z)/19:1(9Z)) => Glycerol + CL(18:1(9Z)/19:1(9Z)/18:1(9Z)/19:1(9Z)); enzyme: cardiolipin synthase (clsA); EC 2.7.8.-
8. CDP-DG(18:1(9Z)/19:1(9Z)) + L-Serine => Cytidine monophosphate + PS(18:1(9Z)/19:1(9Z)) + Hydrogen Ion
9. PS(18:1(9Z)/19:1(9Z)) + Hydrogen Ion => Carbon dioxide + PE(18:1(9Z)/19:1(9Z)); enzyme: Phosphatidylserine decarboxylase proenzyme (psd)
10. PG(18:1(9Z)/19:1(9Z)) + PE(18:1(9Z)/19:1(9Z)) => Ethanolamine + CL(18:1(9Z)/19:1(9Z)/18:1(9Z)/19:1(9Z))
11. LPA(18:1(9Z)/0:0) + (9Z)-Nonadecenoyl-CoA => Coenzyme A + PA(18:1(9Z)/19:1(9Z))
12. Oleoyl-CoA + Glycerol 3-phosphate => Coenzyme A + LPA(18:1(9Z)/0:0); enzyme: Glycerol-3-phosphate acyltransferase (plsB)

Linked pathways
Glycolysis and Pyruvate Dehydrogenase (SMP0000807) via Dihydroxyacetone phosphate

References
PMID 17038190, PMID 28767643, PMID 8654980, PMID 10984043, PMID 19047519

Pathway: Phospholipid Biosynthesis CL(18:1(9Z)/19:1(9Z)/18:1(9Z)/19:1(9Z)) (SMP0122078, PW123386)